Sulfur metabolism - Granulibacter bethesdensis CGDNIH1
KEGG pathway gbe00920
Organism: Granulibacter bethesdensis CGDNIH1 (Prokaryotes > Bacteria > Alphaproteobacteria > Granulibacter)
Projected from a reference pathway through KEGG orthologs, so not all of it need apply to this organism.
Class: Metabolism > Energy metabolism

Assimilatory sulfate reduction, sulfate => H2S (module M00176, complete in this genome)
(1) Sulfate <=> Adenylyl sulfate. ATP + Sulfate <=> Diphosphate + Adenylyl sulfate (R00529, EC 2.7.7.4). Catalysed by bifunctional enzyme CysN/CysC: GbCGDNIH1_2160; sulfate adenylyltransferase subunit 2: GbCGDNIH1_1847.
(2) Adenylyl sulfate => 3'-Phosphoadenylyl sulfate. ATP + Adenylyl sulfate <=> ADP + 3'-Phosphoadenylyl sulfate (R00509, EC 2.7.1.25). Catalysed by bifunctional enzyme CysN/CysC: GbCGDNIH1_2160.
(3) 3'-Phosphoadenylyl sulfate => Sulfite. Thioredoxin + 3'-Phosphoadenylyl sulfate <=> Thioredoxin disulfide + Sulfite + Adenosine 3',5'-bisphosphate (R02021, EC 1.8.4.8). Catalysed by phosphoadenosine phosphosulfate reductase: GbCGDNIH1_0530.
(4) Sulfite <=> Hydrogen sulfide. Hydrogen sulfide + 6 Oxidized ferredoxin + 3 H2O <=> Sulfite + 6 Reduced ferredoxin + 6 H+ (R00859, EC 1.8.7.1). Catalysed by sulfite reductase (ferredoxin): GbCGDNIH1_0909.

Cysteine biosynthesis, serine => cysteine (module M00021, complete in this genome)
(1) L-Serine => O-Acetyl-L-serine. L-Serine + Acetyl-CoA <=> O-Acetyl-L-serine + CoA (R00586, EC 2.3.1.30). Catalysed by serine O-acetyltransferase: GbCGDNIH1_2272.
(2) O-Acetyl-L-serine + Hydrogen sulfide => L-Cysteine. O-Acetyl-L-serine + Hydrogen sulfide <=> L-Cysteine + Acetate (R00897, EC 2.5.1.47). Catalysed by cysteine synthase: GbCGDNIH1_0906, GbCGDNIH1_1397.

Further reactions
Thiosulfate => Tetrathionate. 2 Thiosulfate + 2 Ferricytochrome c <=> Tetrathionate + 2 Ferrocytochrome c (R00029, EC 1.8.2.2). Catalysed by thiosulfate dehydrogenase: GbCGDNIH1_5011.
Thiosulfate => Sulfate. Thiosulfate + 5 H2O + 8 Ferricytochrome c <=> 2 Sulfate + 8 Ferrocytochrome c + 10 H+ (R10151). Catalysed by sulfur-oxidizing protein SoxY: GbCGDNIH1_2319.
3'-Phosphoadenylyl sulfate => Adenylyl sulfate. 3'-Phosphoadenylyl sulfate + H2O <=> Adenylyl sulfate + Orthophosphate (R00508, EC 3.1.3.7). Catalysed by 3'(2'), 5'-bisphosphate nucleotidase: GbCGDNIH1_2201.
O-Succinyl-L-homoserine + Hydrogen sulfide => Succinate + L-Homocysteine. O-Succinyl-L-homoserine + Hydrogen sulfide <=> L-Homocysteine + Succinate (R01288, EC 2.5.1.-). Catalysed by O-succinylhomoserine sulfhydrylase: GbCGDNIH1_0089.
Hydrogen sulfide => Polysulfide. n Hydrogen sulfide + n Quinone <=> Polysulfide + n Hydroquinone (R10152, EC 1.8.5.4). Catalysed by sulfide:quinone oxidoreductase: GbCGDNIH1_0867.
Thiosulfate => Sulfite. Thiosulfate + Cyanide ion <=> Sulfite + Thiocyanate (R01931, EC 2.8.1.1). Catalysed by thiosulfate/3-mercaptopyruvate sulfurtransferase: GbCGDNIH1_0971.
L-Homoserine => O-Succinyl-L-homoserine. Succinyl-CoA + L-Homoserine <=> CoA + O-Succinyl-L-homoserine (R01777, EC 2.3.1.46). Catalysed by homoserine O-acetyltransferase/O-succinyltransferase: GbCGDNIH1_0142.
Alkanesulfonate => Sulfite. Alkanesulfonate + Reduced FMN + Oxygen <=> Aldehyde + FMN + Sulfite + H2O (R07210, EC 1.14.14.5). Catalysed by alkanesulfonate monooxygenase: GbCGDNIH1_0256.
Dimethyl sulfone => Methanesulfonic acid. Dimethyl sulfone + 2 Reduced FMN + 2 Oxygen <=> Methanesulfonic acid + Formaldehyde + 2 FMN + 2 H2O (R10203, EC 1.14.14.35). Catalysed by dimethylsulfone monooxygenase: GbCGDNIH1_0643.
Methanesulfonic acid => Sulfite. Methanesulfonic acid + Reduced FMN + Oxygen <=> FMN + Sulfite + H2O + Formaldehyde (R10206, EC 1.14.14.34, 1.14.14.5). Catalysed by alkanesulfonate monooxygenase: GbCGDNIH1_0256.

Other genes on the map
GbCGDNIH1_1896: Sulfate-binding protein [K23163]
GbCGDNIH1_1897: Sulfate transport system permease protein cysT [K02046]
GbCGDNIH1_1898: Sulfate transport system permease protein cysW [K02047]
GbCGDNIH1_1899: Sulfate transport ATP-binding protein cysA [K02045; EC 7.3.2.3]
GbCGDNIH1_0257: Alkanesulfonates-binding protein [K15553]
GbCGDNIH1_1266: ABC transporter substrate-binding protein [K15553]
GbCGDNIH1_0539: Alkanesulfonates transport system permease protein [K15554]
GbCGDNIH1_1267: Alkanesulfonates transport system permease protein [K15554]
GbCGDNIH1_0538: Alkanesulfonates transport ATP-binding protein [K15555; EC 7.6.2.14]
GbCGDNIH1_1268: Alkanesulfonates transport ATP-binding protein [K15555; EC 7.6.2.14]

Modules complete in this genome
Cysteine biosynthesis, serine => cysteine (M00021)
Assimilatory sulfate reduction, sulfate => H2S (M00176)
